Cardiolipin Biosynthesis CL(18:3(9Z,12Z,15Z)/18:3(9Z,12Z,15Z)/20:4(8Z,11Z,14Z,17Z)/22:0) (SMP0099858, PW100881)

Organism: Drosophila melanogaster
Category: Metabolic

Summary
Cardiolipin (CL) is an important component of the inner mitochondrial membrane where it constitutes about 20% of the total lipid composition. It is essential for the optimal function of numerous enzymes that are involved in mitochondrial energy metabolism (Wikipedia). Cardiolipin biosynthesis occurs mainly in the mitochondria, but there also exists an alternative synthesis route for CDP-diacylglycerol that takes place in the endoplasmic reticulum. This second route may supplement this pathway. All membrane-localized enzymes are coloured dark green in the image. First, dihydroxyacetone phosphate (or glycerone phosphate) from glycolysis is used by the cytosolic enzyme glycerol-3-phosphate dehydrogenase [NAD(+)] to synthesize sn-glycerol 3-phosphate. Second, the mitochondrial outer membrane enzyme glycerol-3-phosphate acyltransferase esterifies an acyl-group to the sn-1 position of sn-glycerol 3-phosphate to form 1-acyl-sn-glycerol 3-phosphate (lysophosphatidic acid or LPA). Third, the enzyme 1-acyl-sn-glycerol-3-phosphate acyltransferase converts LPA into phosphatidic acid (PA or 1,2-diacyl-sn-glycerol 3-phosphate) by esterifying an acyl-group to the sn-2 position of the glycerol backbone. PA is then transferred to the inner mitochondrial membrane to continue cardiolipin synthesis. Fourth, magnesium-dependent phosphatidate cytidylyltransferase catalyzes the conversion of PA into CDP-diacylglycerol. Fifth, CDP-diacylglycerol--glycerol-3-phosphate 3-phosphatidyltransferase synthesizes phosphatidylglycerophosphate (PGP). Sixth, phosphatidylglycerophosphatase and protein-tyrosine phosphatase dephosphorylates PGP to form phosphatidylglycerol (PG). Last, cardiolipin synthase catalyzes the synthesis of cardiolipin by transferring a phosphatidyl group from a second CDP-diacylglycerol to PG. It requires a divalent metal cation cofactor.

Proteins
Phosphatidate cytidylyltransferase (CdsA-RA, B6IDT4); BcDNA.GH07066 (mino, Q9Y137); 1-acyl-sn-glycerol-3-phosphate acyltransferase (Agpat1, Q9VYJ4); Glycerol-3-phosphate dehydrogenase [NAD(+)], cytoplasmic (Gpdh, Q9VML0); CDP-diacylglycerol--glycerol-3-phosphate 3-phosphatidyltransferase (PL D, Q9VE36); Phosphatidylglycerophosphatase and protein-tyrosine phosphatase 1 (PTPMT1, Q9VCI6); Probable cardiolipin synthase (CMP-forming) (CLS, Q9VBN4)

Metabolites
CDP-DG(18:3(9Z,12Z,15Z)/18:3(9Z,12Z,15Z)); CDP-DG(20:4(8Z,11Z,14Z,17Z)/22:0); CL(18:3(9Z,12Z,15Z)/18:3(9Z,12Z,15Z)/20:4(8Z,11Z,14Z,17Z)/22:0); Coenzyme A; Cytidine monophosphate; Cytidine triphosphate; Dihydroxyacetone phosphate; Glycerol 3-phosphate; Hydrogen Ion; LPA(18:3(9Z,12Z,15Z)/0:0); NAD; NADH; PA(18:3(9Z,12Z,15Z)/18:3(9Z,12Z,15Z)); PG(18:3(9Z,12Z,15Z)/18:3(9Z,12Z,15Z)); PGP(18:3(9Z,12Z,15Z)/18:3(9Z,12Z,15Z)); Phosphate; Pyrophosphate; Water; alpha-Linolenoyl-CoA

Steps
1. NADH + Dihydroxyacetone phosphate + Hydrogen Ion => NAD + Glycerol 3-phosphate; enzyme: Glycerol-3-phosphate dehydrogenase [NAD(+)], cytoplasmic (Gpdh)
2. alpha-Linolenoyl-CoA + Glycerol 3-phosphate => Coenzyme A + LPA(18:3(9Z,12Z,15Z)/0:0); enzyme: BcDNA.GH07066 (mino)
3. alpha-Linolenoyl-CoA + LPA(18:3(9Z,12Z,15Z)/0:0) => Coenzyme A + PA(18:3(9Z,12Z,15Z)/18:3(9Z,12Z,15Z)); enzyme: 1-acyl-sn-glycerol-3-phosphate acyltransferase (Agpat1)
4. Transport: PA(18:3(9Z,12Z,15Z)/18:3(9Z,12Z,15Z)) [Mitochondrial Outer Membrane] => PA(18:3(9Z,12Z,15Z)/18:3(9Z,12Z,15Z)) [Mitochondrial Inner Membrane]
5. Cytidine triphosphate + PA(18:3(9Z,12Z,15Z)/18:3(9Z,12Z,15Z)) => CDP-DG(18:3(9Z,12Z,15Z)/18:3(9Z,12Z,15Z)) + Pyrophosphate; enzyme: Phosphatidate cytidylyltransferase (CdsA-RA); EC 2.7.7.41
6. CDP-DG(18:3(9Z,12Z,15Z)/18:3(9Z,12Z,15Z)) + Glycerol 3-phosphate => Cytidine monophosphate + PGP(18:3(9Z,12Z,15Z)/18:3(9Z,12Z,15Z)); enzyme: CDP-diacylglycerol--glycerol-3-phosphate 3-phosphatidyltransferase (PL D); EC 2.7.8.5
7. Water + PGP(18:3(9Z,12Z,15Z)/18:3(9Z,12Z,15Z)) => PG(18:3(9Z,12Z,15Z)/18:3(9Z,12Z,15Z)) + Phosphate; enzyme: Phosphatidylglycerophosphatase and protein-tyrosine phosphatase 1 (PTPMT1)
8. CDP-DG(20:4(8Z,11Z,14Z,17Z)/22:0) + PG(18:3(9Z,12Z,15Z)/18:3(9Z,12Z,15Z)) => Cytidine monophosphate + CL(18:3(9Z,12Z,15Z)/18:3(9Z,12Z,15Z)/20:4(8Z,11Z,14Z,17Z)/22:0); enzyme: Probable cardiolipin synthase (CMP-forming) (CLS)

Linked pathways
Glycolysis via Dihydroxyacetone phosphate